One subsystem of SNB_75_Zielinski_2017_core (PhysiCelldFBA/dfba_sbml_models), a genome-scale metabolic model of Homo sapiens: 6 reactions and 7 genes.
The model file names no subsystems; reactions are grouped by the subsystem or pathway that their identifiers have in BiGG, VMH, KEGG or MetaCyc, so a group may be only a fragment of its pathway.

- 2 H+ + Hydroxymethylglutaryl-CoA + 2 NADPH => CoA + (R)-Mevalonate + 2 NADP+ in the peroxisome. Hydroxymethylglutaryl CoA reductase (ir) (EC 1.1.1.34), encoded by HMGCR.
- ATP + (R)-Mevalonate => (R)-5-Phosphomevalonate + ADP + H+ in the peroxisome. mevalonate kinase (atp) (EC 2.7.1.36), encoded by MVK.
- (R)-5-Phosphomevalonate + ATP => (R)-5-Diphosphomevalonate + ADP in the peroxisome. phosphomevalonate kinase (EC 2.7.4.2), encoded by PMVK.
- (R)-5-Diphosphomevalonate + ATP => ADP + CO2 + Isopentenyl diphosphate + Phosphate in the peroxisome. diphosphomevalonate decarboxylase (EC 4.1.1.33), encoded by MVD.
- Isopentenyl diphosphate <=> Dimethylallyl diphosphate in the peroxisome. isopentenyl-diphosphate D-isomerase (EC 5.3.3.2), encoded by IDI1 or IDI2.
- (S)-Squalene-2,3-epoxide => Lanosterol in the endoplasmic reticulum. lanosterol synthase (EC 5.4.99.7), encoded by LSS.

Subsystem: Steroid biosynthesis